One subsystem of PlantCoreMetabolism v1.3.0 (cropsinsilico/tissue-specific-FBA-models), a genome-scale metabolic model of an organism or community that the file does not name: 4 reactions and 14 genes.

reaction | equation | compartment | EC | gene rule | PMID
ASPAMINOTRANS-RXN:Aspartate aminotransferase | L-ASPARTATE + 2-KETOGLUTARATE <=> L-Glutamate + OXALACETIC_ACID | mitochondrion | 2.6.1.1 | Glyma.12G129700 or Glyma.18G019100 or Glyma.05G181000 or Glyma.06G082400 or Glyma.04G080700 or Glyma.03G037700 or Glyma.14G111800 or Glyma.06G275700 or Glyma.17G216000 or Glyma.08G138800 or Glyma.18G177700 or Glyma.11G238200 or Glyma.11G238300 or Glyma.01G131100 | -
ASPAMINOTRANS-RXN:Aspartate aminotransferase | 2-KETOGLUTARATE + L-ASPARTATE <=> L-Glutamate + OXALACETIC_ACID | plastid | 2.6.1.1 | Glyma.12G129700 or Glyma.18G019100 or Glyma.05G181000 or Glyma.06G082400 or Glyma.04G080700 or Glyma.03G037700 or Glyma.14G111800 or Glyma.06G275700 or Glyma.17G216000 or Glyma.08G138800 or Glyma.18G177700 or Glyma.11G238200 or Glyma.11G238300 or Glyma.01G131100 | -
ASPAMINOTRANS-RXN:Aspartate aminotransferase | 2-KETOGLUTARATE + L-ASPARTATE <=> OXALACETIC_ACID + L-Glutamate | peroxisome | 2.6.1.1 | Glyma.12G129700 or Glyma.18G019100 or Glyma.05G181000 or Glyma.06G082400 or Glyma.04G080700 or Glyma.03G037700 or Glyma.14G111800 or Glyma.06G275700 or Glyma.17G216000 or Glyma.08G138800 or Glyma.18G177700 or Glyma.11G238200 or Glyma.11G238300 or Glyma.01G131100 | -
ASPAMINOTRANS-RXN:Aspartate aminotransferase | 2-KETOGLUTARATE + L-ASPARTATE <=> OXALACETIC_ACID + L-Glutamate | cytoplasm | 2.6.1.1 | Glyma.12G129700 or Glyma.18G019100 or Glyma.05G181000 or Glyma.06G082400 or Glyma.04G080700 or Glyma.03G037700 or Glyma.14G111800 or Glyma.06G275700 or Glyma.17G216000 or Glyma.08G138800 or Glyma.18G177700 or Glyma.11G238200 or Glyma.11G238300 or Glyma.01G131100 | -

Genes: Glyma.12G129700, Glyma.18G019100, Glyma.05G181000, Glyma.06G082400, Glyma.04G080700, Glyma.03G037700, Glyma.14G111800, Glyma.06G275700, Glyma.17G216000, Glyma.08G138800, Glyma.18G177700, Glyma.11G238200, Glyma.11G238300, Glyma.01G131100

Subsystem: glutamatedegradationII